# De Novo Triacylglycerol Biosynthesis TG(18:1(11Z)/22:2(13Z,16Z)/22:6(4Z,7Z,10Z,13Z,16Z,19Z)) (SMP0075102, PW076118)

Organism: Bos taurus
Category: Metabolite Pathway / Metabolic
Propagated by homology from SMP0021992

## Description
A triglyceride (TG, triacylglycerol, TAG, or triacylglyceride) is an ester derived from glycerol and three fatty acids. Triglycerides are the main constituents of body fat in humans and other animals, as well as vegetable fat. They are also present in the blood to enable the bidirectional transference of adipose fat and blood glucose from the liver, and are a major component of human skin oils (Wikipedia). De novo biosynthesis of triglycerides is also known as the phosphatidic acid pathway, and it is mainly associated with the liver and adipose tissue. All membrane-localized enzymes are coloured dark green in the image. First, dihydroxyacetone phosphate (or glycerone phosphate) from glycolysis is used by the cytosolic enzyme glycerol-3-phosphate dehydrogenase [NAD(+)] to synthesize sn-glycerol 3-phosphate. Second, the mitochondrial outer membrane enzyme glycerol-3-phosphate acyltransferase esterifies an acyl-group to the sn-1 position of sn-glycerol 3-phosphate to form 1-acyl-sn-glycerol 3-phosphate (lysophosphatidic acid or LPA). The next three steps are localized to the endoplasmic reticulum membrane. The enzyme 1-acyl-sn-glycerol-3-phosphate acyltransferase converts LPA into phosphatidic acid (1,2-diacyl-sn-glycerol 3-phosphate) by esterifying an acyl-group to the sn-2 position of the glycerol backbone. Next, magnesium-dependent phosphatidate phosphatase catalyzes the conversion of phosphatidic acid into diacylglycerol. Last, the enzyme diacylglycerol O-acyltransferase synthesizes triacylglycerol from diacylglycerol and a fatty acyl-CoA.

## Proteins
Glycerol-3-phosphate dehydrogenase [NAD(+)], cytoplasmic (GPD1, Q5EA88); Dihydroxyacetone phosphate acyltransferase (GNPAT, A4IF87); Lipin 1 (LPIN1, E1BPE8); Diacylglycerol O-acyltransferase 1 (DGAT1, Q8MK44); 1-acyl-sn-glycerol-3-phosphate acyltransferase alpha (AGPAT1, Q95JH2)

## Metabolites
Coenzyme A; DG(18:1(11Z)/22:2(13Z,16Z)/0:0); Dihydroxyacetone phosphate; Docosadienoyl-CoA; Docosahexaenoyl-CoA; Glycerol 3-phosphate; Hydrogen Ion; LPA(18:1(11Z)/0:0); NAD; NADH; PA(18:1(11Z)/22:2(13Z,16Z)); Phosphate; TG(18:1(11Z)/22:2(13Z,16Z)/22:6(4Z,7Z,10Z,13Z,16Z,19Z)); Water; cis-Vaccenoyl-CoA

## Reactions and transport
1. NADH + Dihydroxyacetone phosphate + Hydrogen Ion => NAD + Glycerol 3-phosphate; catalyst: Glycerol-3-phosphate dehydrogenase [NAD(+)], cytoplasmic (GPD1)
2. Glycerol 3-phosphate + cis-Vaccenoyl-CoA => Coenzyme A + LPA(18:1(11Z)/0:0); catalyst: Dihydroxyacetone phosphate acyltransferase (GNPAT)
3. Transport: LPA(18:1(11Z)/0:0) [Mitochondrial Outer Membrane] => LPA(18:1(11Z)/0:0) [Endoplasmic Reticulum Membrane]
4. Docosadienoyl-CoA + LPA(18:1(11Z)/0:0) => Coenzyme A + PA(18:1(11Z)/22:2(13Z,16Z)); catalyst: 1-acyl-sn-glycerol-3-phosphate acyltransferase alpha (AGPAT1)
5. PA(18:1(11Z)/22:2(13Z,16Z)) + Water => DG(18:1(11Z)/22:2(13Z,16Z)/0:0) + Phosphate; catalyst: Lipin 1 (LPIN1)
6. DG(18:1(11Z)/22:2(13Z,16Z)/0:0) + Docosahexaenoyl-CoA => Coenzyme A + TG(18:1(11Z)/22:2(13Z,16Z)/22:6(4Z,7Z,10Z,13Z,16Z,19Z)); catalyst: Diacylglycerol O-acyltransferase 1 (DGAT1)

## Linked pathways
Glycolysis via Dihydroxyacetone phosphate

## References
PMID 8944226, PMID 16305752, PMID 11860120, PMID 19393038, PMID 11827942, PMID 12077321